# Cardiolipin Biosynthesis CL(13:0/a-17:0/20:0/a-25:0) (SMP0196797)

Organism: Homo sapiens
Category: Metabolite Pathway / Metabolic

## Description
Cardiolipin (CL) is an important component of the inner mitochondrial membrane where it constitutes about 20% of the total lipid composition. It is essential for the optimal function of numerous enzymes that are involved in mitochondrial energy metabolism (Wikipedia). Cardiolipin biosynthesis occurs mainly in the mitochondria, but there also exists an alternative synthesis route for CDP-diacylglycerol that takes place in the endoplasmic reticulum. This second route may supplement this pathway. All membrane-localized enzymes are coloured dark green in the image. First, dihydroxyacetone phosphate (or glycerone phosphate) from glycolysis is used by the cytosolic enzyme glycerol-3-phosphate dehydrogenase [NAD(+)] to synthesize sn-glycerol 3-phosphate. Second, the mitochondrial outer membrane enzyme glycerol-3-phosphate acyltransferase esterifies an acyl-group to the sn-1 position of sn-glycerol 3-phosphate to form 1-acyl-sn-glycerol 3-phosphate (lysophosphatidic acid or LPA). Third, the enzyme 1-acyl-sn-glycerol-3-phosphate acyltransferase converts LPA into phosphatidic acid (PA or 1,2-diacyl-sn-glycerol 3-phosphate) by esterifying an acyl-group to the sn-2 position of the glycerol backbone. PA is then transferred to the inner mitochondrial membrane to continue cardiolipin synthesis. Fourth, magnesium-dependent phosphatidate cytidylyltransferase catalyzes the conversion of PA into CDP-diacylglycerol. Fifth, CDP-diacylglycerol--glycerol-3-phosphate 3-phosphatidyltransferase synthesizes phosphatidylglycerophosphate (PGP). Sixth, phosphatidylglycerophosphatase and protein-tyrosine phosphatase dephosphorylates PGP to form phosphatidylglycerol (PG). Last, cardiolipin synthase catalyzes the synthesis of cardiolipin by transferring a phosphatidyl group from a second CDP-diacylglycerol to PG. It requires a divalent metal cation cofactor.

## References
PMID 16678169, PMID 21173190, PMID 22409430, PMID 18238778, PMID 16460752, PMID 24549054, PMID 7772607, PMID 14702039, PMID 17974005